Path2Models BMID000000141688: Steroid degradation
Organism: Mus musculus
2 reactions and 10 genes.
The model assigns no subsystems; reactions are grouped by the KEGG pathway of their KEGG reaction, so a group may be only a fragment of its pathway. Arrows are two-way because the pipeline did not curate directions.

1. Testosterone:NADP+ 17-oxidoreductase, EC 1.1.1.239, 1.1.1.51, 1.1.1.62, 1.1.1.63, 1.1.1.64
   H(+) + androstenedione + NADPH <-> testosterone + NADP(+)  (intracellular)
   Genes: Hsd17b3 or Hsd17b8 or Hsd17b2 or Hsd17b6 or MetaCyc_MGI_107177_MONOMER or MetaCyc_MGI_1330808_MONOMER or MetaCyc_MGI_96235_MONOMER or MetaCyc_MGI_96233_MONOMER

2. Testosterone:NAD+ 17-oxidoreductase, EC 1.1.1.239, 1.1.1.51, 1.1.1.62, 1.1.1.63
   H(+) + NADH(2-) + androstenedione <-> testosterone + NAD(+)  (intracellular)
   Genes: Hsd17b8 or Hsd17b2 or Hsd17b6 or Hsd17b3 or MetaCyc_MGI_1351670_MONOMER or MetaCyc_MGI_95911_MONOMER